1114_or_mb1_mdr_rdr_dp_mb2_lib_bz_fix (JorgeAEP/JorgeEspejel_MasterThesis), a genome-scale metabolic model of an organism or community that the file does not name: subsystems with one or two reactions
The model file names no subsystems; reactions are grouped by the subsystem or pathway that their identifiers have in BiGG, VMH, KEGG or MetaCyc, so a group may be only a fragment of its pathway.

- (R)-Propane-1,2-diol => H2O + Propanal in the cytosol. R Propane 1 2 diol dehydratase, no gene assigned.
Subsystem: 1 2 Propanediol Catabolism

- CoA + 3-Oxoadipyl-CoA => Acetyl-CoA + Succinyl-CoA in the cytosol. 3-oxoadipyl-CoA thiolase (EC 2.3.1.16, 2.3.1.174), encoded by OCMEHE_02873.
Subsystem: Benzoate degradation

- 4-Aminobutanal + H2O + NADP+ <=> 4-Aminobutanoate + 2 H+ + NADPH in the cytosol. 4-Aminobutyraldehyde:NAD+ oxidoreductase (EC 1.2.1.3), encoded by OCMEHE_02435.
Subsystem: Urea cycle and metabolism of amino groups

- Alpha-L-Arabinan (3 subunits) + 2 H2O => 3 L-Arabinose in the extracellular space. Alpha-N-arabinofuranosidase, encoded by OCMEHE_00599.
- L-Arabinose + H+ + NADPH => L Arabinitol + NADP+ in the cytosol. Arabinose reductase (EC 1.1.1.2, 1.1.1.21), encoded by OCMEHE_00349 or OCMEHE_01097.
Subsystem: Pentose and glucuronate interconversions

- N-Acetyl-D-glucosamine 6-phosphate <=> N-Acetyl-D-glucosamine 1-phosphate in the cytosol. Phosphoacetylglucosamine mutase (EC 5.4.2.3), encoded by OCMEHE_01432.
Subsystem: Aminosugars metabolism

- R Acetoin + CoA + NAD+ => Acetaldehyde + Acetyl-CoA + H+ + NADH in the cytosol. Acetoin dehydrogenase, encoded by OCMEHE_02300.
Subsystem: Alternate Carbon, Butanediol Metabolism

- ATP + Deoxycytidine => ADP + DCMP + H+ in the cytosol. Deoxycytidine kinase (EC 2.7.1.145, 2.7.1.213, 2.7.1.74), no gene assigned.
- 2 H2O + O2 + Urate => Allantoin + CO2 + Hydrogen peroxide in the cytosol. Uricase (EC 1.7.3.3), encoded by OCMEHE_01845 and OCMEHE_01846 and OCMEHE_02062.
Subsystem: Nucleotides and nucleic acids

- 5-amino-1-(5-phospho-D-ribosyl)imidazole + CO2 <=> 5-amino-1-(5-phospho-D-ribosyl)imidazole-4-carboxylate + H+ in the cytosol. Phosphoribosylaminoimidazole carboxylase (EC 4.1.1.21), encoded by OCMEHE_01711 and OCMEHE_01712.
Subsystem: IMP Biosynthesis

- H2O + Indole 3 acetaldehyde + NAD+ => 2 H+ + Indole 3 acetate + NADH in the cytosol. Aldehyde dehydrogenase (indole-3-acetaldehyde, NAD) (EC 1.2.1.3), encoded by OCMEHE_00396 or OCMEHE_02435.
- 2-Oxoglutarate + L-Tryptophan <=> L-Glutamate + Indolepyruvate in the cytosol. Tryptophan transaminase (EC 2.6.1.27), encoded by OCMEHE_02332.
Subsystem: Tryptophan metabolism

- H2O + (S)-Methylmalonate semialdehyde + NAD+ <=> 2 H+ + Methylmalonate + NADH in the cytosol. ALDH_1, no gene assigned.
- Glutaryl-CoA mitochondria <=> Crotonoyl-CoA + H+ + CO2 in the cytosol. GCDH, no gene assigned.
Subsystem: Lysine degradation

- H+ + Methylglyoxal + NADPH => Acetol cytosol + NADP+ in the cytosol. Aldose reductase (methylglyoxal) (EC 1.1.1.-), encoded by OCMEHE_00349 or OCMEHE_02137 or OCMEHE_03183.
- Reduced glutathione + Methylglyoxal => (R)-S-Lactoylglutathione in the cytosol. Lactoylglutathione lyase (EC 4.4.1.5), encoded by OCMEHE_01236 or OCMEHE_02707.
Subsystem: Methylglyoxal Metabolism

- Chorismate + Ammonium => Anthranilate + H2O + H+ + Pyruvate in the cytosol. Anthranilate synthase 2 (EC 4.1.3.27), encoded by OCMEHE_02325.
- Quinate + Pyrroloquinoline-quinone <=> 3-Dehydroquinate + Reduced pyrroloquinoline-quinone in the cytosol. Quinate dehydrogenase  pyrroloquinoline quinone (EC 1.1.5.8, 1.1.99.25), no gene assigned.
Subsystem: Phenylalanine, tyrosine and tryptophan biosynthesis

- L-Carnosine + H2O => Beta-Alanine + L-Histidine in the cytosol. Nalpha-(beta-alanyl)-L-histidine hydrolase IR, encoded by OCMEHE_02607.
- Beta-Alanine + Pyruvate <=> L-Alanine + Malonate semialdehyde in the cytosol. B alanine pyruvate aminotransferase (EC 2.6.1.18), encoded by OCMEHE_03174.
Subsystem: beta-Alanine metabolism

- L-Arginine + H2O => Urea + Ornithine in the cytosol. Arginase (EC 3.5.3.1), encoded by OCMEHE_00019.
Subsystem: Urea cycle/amino group metabolism

- L-Aspartate + NAD+ => 2 H+ + Iminoaspartate + NADH in the cytosol. L-aspartate oxidase (EC 1.4.1.21), encoded by OCMEHE_02372.
- H+ + Nicotinate + 5-Phospho-alpha-D-ribose 1-diphosphate <=> Nicotinate D-ribonucleotide + Diphosphate in the cytosol. NAPRTase (rev) (EC 2.4.2.11), encoded by OCMEHE_00119.
Subsystem: Nicotinate and nicotinamide metabolism

- Cellobiose + H2O => 2 D-Glucose in the periplasm. Beta glucosidase  periplasmic, no gene assigned.
Subsystem: Cell Envelope Biosynthesis, Cellulose Metabolism

- CoA + 4 H+ + O-Succinylbenzoyl-CoA <=> Benzoyl-CoA + Succinyl-CoA in the cytosol. Benzoylsuccinyl-CoA thiolase, no gene assigned.
- Benzoate + 4 H+ + Succinyl-CoA <=> Benzoyl-CoA + Succinate in the cytosol. Succinyl:benzoate CoA transferase, no gene assigned.
Subsystem: Aromatic Compound degradation

- H2O + Carbon monoxide + Oxidized ferredoxin => CO2 + 2 H+ + Reduced ferredoxin in the cytosol. CO2FO, encoded by OCMEHE_02945.
Subsystem: Oxidoreduction of electron transfer metabolites

- Hydrogen cyanide + Thiosulfate => H+ + Sulfite + Thiocyanate in the cytosol. Cyanide sulfurtransferase (EC 2.8.1.1), encoded by OCMEHE_00342 or OCMEHE_02120 or OCMEHE_02840 or OCMEHE_02868.
Subsystem: Sulfite metabolism

- CTP + DCMP <=> CDP + DCDP in the cytosol. Adenylate kinase, no gene assigned.
- ATP + H+ + Sulfate => Adenosine 5'-phosphosulfate + Diphosphate in the cytosol. Sulfate adenylyltransferase (EC 2.7.7.4), no gene assigned.
Subsystem: Nucleotides

- L-2,4-Diaminobutanoate + 2-Oxoglutarate + H+ <=> L-Aspartate 4-semialdehyde + L-Glutamate in the cytosol. DABA aminotransferase, encoded by OCMEHE_03175.
Subsystem: Alternate Carbon and Nitrogen source, Ectoine Metabolism

- 4-aminobenzoate-glutamate + H2O <=> 4-Aminobenzoate + D-Glutamate in the cytosol. DACL, encoded by OCMEHE_02080.
- Dihydroneopterin => 2 Amino 4 hydroxy 6 hydroxymethyl 7 8 dihydropteridine + Glycolaldehyde in the cytosol. Dihydroneopterin aldolase, encoded by OCMEHE_00831.
Subsystem: Folate biosynthesis

- 2 H+ + 2 NADPH + 2 O2 + Phosphatidylglycerol (dihexadecanoyl, n-C16:0) => 4 H2O + 2 NADP+ + Phosphatidylglycerol (dihexadec-9-enoyl, n-C16:1) in the cytosol. PG160 desaturase  pg C160  pg C161d9, no gene assigned.
Subsystem: Fatty acid biosynthesis

- CoA + 2 H2O + 1,2-Dihydroxy-1,2-dihydrophenylacetyl-CoA => (3S)-3-Hydroxyadipyl-CoA + Acetyl-CoA + H+ + Hydrogen in the cytosol. 1,2-Dihydroxy-1,2-dihydrophenylacetyl-CoA Hydratase/Isomerase/Ketothiolase complex, encoded by OCMEHE_02163 and OCMEHE_02873.
Subsystem: Phenylacetyl-CoA pathway

- Formate + NAD+ => CO2 + NADH in the cytosol. Formate dehydrogenase (EC 1.2.1.2), encoded by OCMEHE_03128.
Subsystem: Methane metabolism

- FMN + H+ + NADPH => NADP+ + Flavin mononucleotide reduced in the cytosol. FMN reductase  NADPH dependent, no gene assigned.
- 2 H+ [cytosol] + Menaquinol 7 [cytosol] + Nitrate [cytosol] => H2O [cytosol] + 2 H+ [extracellular space] + Menaquinone 7 [cytosol] + Nitrite [cytosol]. Nitrate reductase, encoded by OCMEHE_02002 or OCMEHE_02003.
Subsystem: Membrane bioenergetics

- H+ + NADP+ + 2 Reduced ferredoxin <=> NADPH + 2 Oxidized ferredoxin in the cytosol. Ferredoxin---NADP+ reductase (EC 1.18.1.2), no gene assigned.
Subsystem: Photosynthesis

- Farnesyl diphosphate + Isopentenyl diphosphate => Geranylgeranyl diphosphate + Diphosphate in the cytosol. Farnesyltranstransferase (EC 2.5.1.29), encoded by OCMEHE_00250 or OCMEHE_02907.
Subsystem: Cholesterol metabolism

- CTP + Glycerol 3-phosphate + H+ => CDPglycerol + Diphosphate in the cytosol. Glycerol-3-phosphate cytidylyltransferase (EC 2.7.7.39), no gene assigned.
- All trans Hexaprenyl diphosphate + Isopentenyl diphosphate => All-trans-Heptaprenyl diphosphate + Diphosphate in the cytosol. Trans-hexaprenyltranstransferase (EC 2.5.1.-), encoded by OCMEHE_00672.
Subsystem: Teichoic acid biosynthesis

- D-Gluconate [periplasm] + Ubiquinone-8 [cytosol] <=> 2-Dehydro-D-gluconate [periplasm] + Ubiquinol-8 [cytosol]. Gluconate 2 dehydrogenase  periplasm, encoded by OCMEHE_01235.
Subsystem: Glycolysis

- S Aminomethyldihydrolipoylprotein + 5,6,7,8-Tetrahydrofolate => Dihydrolipolprotein + 5,10-Methylenetetrahydrofolate + Ammonium in the cytosol. Glycine cleavage complex (EC 2.1.2.10), encoded by OCMEHE_00216 or (OCMEHE_00215 and OCMEHE_00216).
Subsystem: One carbon pool by folate

- Geranylgeranyl diphosphate + Isopentenyl diphosphate => All trans Pentaprenyl diphosphate + Diphosphate in the cytosol. Geranylgeranyltranstransferase (EC 2.5.1.81), no gene assigned.
- Isopentenyl diphosphate + All trans Pentaprenyl diphosphate => All trans Hexaprenyl diphosphate + Diphosphate in the cytosol. Trans pentaprenyltranstransferase (EC 2.5.1.-), no gene assigned.
Subsystem: Terpenoid backbone biosynthesis

- Beta-1,3/1,4-glucan (Barley, n=4, Glc beta1->3,4 Glc) + 3 H2O => 4 D-Glucose in the cytosol. Glucan hydrolysis by beta-1,4- and beta-1,3 glucosidase, encoded by OCMEHE_00511 or OCMEHE_01240.
- Beta-1,3/1,4-glucan (Barley, n=6, Glc beta1->3,4 Glc) + 5 H2O => 6 D-Glucose in the cytosol. Glucan hydrolysis by beta-1,4- and beta-1,3 glucosidase, encoded by OCMEHE_00511 or OCMEHE_01240.
Subsystem: Glucan Metabolism

- FAD + H+ + Glutaryl-CoA mitochondria => Crotonoyl-CoA + CO2 + FADH2 in the cytosol. Glutaryl-CoA dehydrogenase (citosol) (EC 1.3.8.6, 1.3.99.7), encoded by OCMEHE_01744.
Subsystem: Lysine metabolism

- Glyoxylate + H+ + NADH + Ammonium => Glycine + H2O + NAD+ in the cytosol. Gylcine dehydrogenase (deamidating), encoded by OCMEHE_01960.
- H+ + Oxalate => CO2 + Formate in the cytosol. Oxalate decarboxylase (EC 4.1.1.2), encoded by OCMEHE_01181.
Subsystem: Photorespiration/Glyoxylate Degredation

- (R)-S-Lactoylglutathione <=> Reduced glutathione + Methylglyoxal in the cytosol. Glyoxalase I; Ni-dependent (EC 4.4.1.5), no gene assigned.
- D-Fructose 6-phosphate + Phosphate => Acetyl phosphate + D-Erythrose 4-phosphate + H2O in the cytosol. Phosphoketolase (fructose-6-phosphate utilizing), encoded by OCMEHE_02400.
Subsystem: Calvin cycle/Pentose phosphate pathway

- Guanosine + H2O => Guanine + D-Ribose in the cytosol. Ribosylpyrimidine nucleosidase (EC 3.2.2.1, 3.2.2.8), encoded by OCMEHE_01693 or OCMEHE_02168.
- ATP + IDP <=> ADP + ITP in the cytosol. Nucleoside diphosphate kinase  ATPIDP (EC 2.7.4.6), encoded by OCMEHE_02244.
Subsystem: Purine metabolism

- 2 Reduced glutathione + Hydrogen peroxide => Oxidized glutathione + 2 H2O in the cytosol. Glutathione peridoxase (EC 1.11.1.9), encoded by OCMEHE_02648.
Subsystem: Glutathione metabolism

- Alpha D-glucose <=> D-Glucose in the cytosol. Aldose 1-epimerase (EC 5.1.3.3), encoded by OCMEHE_01509.
Subsystem: Carbohydrate Metabolism

- (S)-3-Methyl-2-oxopentanoate + L-Glutamate <=> 2-Oxoglutarate + L-Isoleucine in the cytosol. Branched-chain-amino-acid transaminase, encoded by OCMEHE_02324.
Subsystem: Stickland Reaction

- Myo-Inositol + NAD+ => 2-Inosose + H+ + NADH in the cytosol. Inositol 2-dehydrogenase (EC 1.1.1.18), encoded by OCMEHE_00102 or OCMEHE_00381 or OCMEHE_01272.
- Acetoacetate + Succinyl-CoA <=> Acetoacetyl-CoA + Succinate in the cytosol. 3-oxoacid CoA-transferase (Succinyl-CoA: acetoacetate) (EC 2.8.3.5), encoded by OCMEHE_02282 and OCMEHE_02283.
Subsystem: Central Metabolism

- Acetyl-CoA + 20 H+ + 7 Malonyl CoA + 14 NADPH => 7 CO2 + 8 CoA + 6 H2O + Hexadecanoate (n-C16:0) + 14 NADP+ in the cytosol. B-ketoacyl synthetase (palmitate, n-C16:0) (EC 2.3.1.41, 2.3.1.85), encoded by OCMEHE_02441 or (OCMEHE_01190 and OCMEHE_02441) or (OCMEHE_01190 and OCMEHE_02441 and OCMEHE_02672).
Subsystem: Fatty acid elongation

- H2O + Laminaribiose => 2 D-Glucose in the cytosol. Laminaribiase, encoded by OCMEHE_00511 or OCMEHE_01240.
Subsystem: Laminarine Metabolism

- L-Lactate + Menaquinone 7 => Menaquinol 7 + Pyruvate in the cytosol. Lactate-quinone oxidoreductase, encoded by OCMEHE_00478.
- L-Malate + Menaquinone 7 => Menaquinol 7 + Oxaloacetate in the cytosol. Malate dehydrogenase (menaquinone 7 as acceptor), encoded by OCMEHE_00478.
Subsystem: Energy Production and Conversion

- D-Glucose 6-phosphate => 1D-myo-Inositol 1-phosphate in the cytosol. Myo Inositol 1 phosphate synthase (EC 5.5.1.4), no gene assigned.
Subsystem: Inositol phosphate metabolism

- CoA + Malonate semialdehyde + NAD+ => Acetyl-CoA + CO2 + NADH in the cytosol. Methylmalonate-semialdehyde dehydrogenase (malonic semialdehyde) (EC 1.2.1.18, 1.2.1.27), encoded by OCMEHE_00226.
Subsystem: Inositol Metabolism

- FADH2 + H+ + 5,10-Methylenetetrahydrofolate => 5-Methyltetrahydrofolate + FAD in the cytosol. 5,10-methylenetetrahydrofolate reductase (FADH2) (EC 1.7.99.5), encoded by OCMEHE_01860.
Subsystem: Vitamins and Cofactor Biosynthesis

- H+ + Ammonia <=> Ammonium in the cytosol. Ammomnium proton dissociation, spontaneous (no gene).
Subsystem: Other

- Nitrate [extracellular space] <=> Nitrate [cytosol]. Nitrate transport, extracellular, encoded by OCMEHE_01194.
Subsystem: NO3 transport

- ATP + H2O => ADP + H+ + Phosphate in the cytosol. Nucleoside-triphosphatase (ATP) (EC 3.6.1.15, 3.6.1.3, 3.6.1.5, 3.6.1.8, 3.6.3.1, 3.6.3.10, 3.6.3.11, 3.6.3.12, 3.6.3.14, 3.6.3.15, 3.6.3.16, 3.6.3.17, 3.6.3.18, 3.6.3.19, 3.6.3.2, 3.6.3.20, 3.6.3.21, 3.6.3.22, 3.6.3.23, 3.6.3.24, 3.6.3.25, 3.6.3.26, 3.6.3.27, 3.6.3.28, 3.6.3.29, 3.6.3.3, 3.6.3.30, 3.6.3.31, 3.6.3.32, 3.6.3.33, 3.6.3.34, 3.6.3.35, 3.6.3.36, 3.6.3.37, 3.6.3.38, 3.6.3.39, 3.6.3.4, 3.6.3.40, 3.6.3.41, 3.6.3.42, 3.6.3.43, 3.6.3.44, 3.6.3.46, 3.6.3.47, 3.6.3.48, 3.6.3.49, 3.6.3.5, 3.6.3.50, 3.6.3.51, 3.6.3.52, 3.6.3.53, 3.6.3.54, 3.6.3.6, 3.6.3.7, 3.6.3.8, 3.6.3.9, 3.6.4.1, 3.6.4.10, 3.6.4.11, 3.6.4.12, 3.6.4.13, 3.6.4.2, 3.6.4.3, 3.6.4.4, 3.6.4.5, 3.6.4.6, 3.6.4.7, 3.6.4.8, 3.6.4.9), encoded by OCMEHE_00067 or OCMEHE_00951.
- ATP + H2O => ADP + H+ + Phosphate in the cytosol. ATP maintenance requirement (EC 3.6.1.15, 3.6.1.3, 3.6.1.5), no gene assigned.
Subsystem: Biomass and maintenance functions

- All-trans-Heptaprenyl diphosphate + Isopentenyl diphosphate => All-trans-Octaprenyl diphosphate + Diphosphate in the cytosol. R05611, no gene assigned.
Subsystem: Ubiquinone and other terpenoid-quinone biosynthesis

- H+ + Lipoamide + Pyruvate => S-Acetyldihydrolipoamide + CO2 in the cytosol. Pyruvate dehydrogenase (lipoamide) (EC 1.2.4.1), encoded by OCMEHE_01589 or (OCMEHE_02446 and OCMEHE_02578) or (OCMEHE_00024 and OCMEHE_02446 and OCMEHE_02578).
- S-Acetyldihydrolipoamide + CoA <=> Acetyl-CoA + Dihydrolipoamide in the cytosol. Pyruvate dehydrogenase (dihydrolipoamide) reversible (EC 2.3.1.12, 2.3.1.168), encoded by OCMEHE_02156 or OCMEHE_02578.
Subsystem: Gluconeogenesis

- Hydrogen + O2 + Phenylacetyl-CoA => 1,2-Dihydroxy-1,2-dihydrophenylacetyl-CoA in the cytosol. Phenylacetyl-CoA oxygenase/reductase, no gene assigned.
Subsystem: Phenylalanine metabolism

- L 1 Pyrroline 3 hydroxy 5 carboxylate + H2O + H+ <=> L 4 Hydroxyglutamate semialdehyde in the cytosol. PHCHGS, no gene assigned.
Subsystem: Glyoxylate Biosynthesis

- D-4'-Phosphopantothenate + ATP + L-Cysteine => N-((R)-4-Phosphopantothenoyl)-L-cysteine + AMP + H+ + Diphosphate in the cytosol. 4'-Phosphopantothenate:L-cysteine ligase (EC 6.3.2.5), encoded by OCMEHE_02806.
Subsystem: CoA Biosynthesis

- 2 Hydrogen peroxide + Pyridoxamine => 2 H2O + Ammonium + 0.5 O2 + Pyridoxal in the cytosol. Pyridoxal oxidase (EC 1.4.3.5), encoded by OCMEHE_01863.
Subsystem: Pyridoxine Metabolism

- H2O + Raffinose => D-Fructose + Melibiose in the cytosol. Raffinose hydrolyzing enzyme (EC 3.2.1.26), encoded by OCMEHE_00751.
Subsystem: Raffinose Metabolism

- H2O + Raffinose => D-Fructose + Melibiose in the periplasm. Raffinose hydrolase (EC 3.2.1.26), encoded by OCMEHE_00751.
Subsystem: Alternate Carbon source

- 2 H+ + 2 Superoxide anion => Hydrogen peroxide + O2 in the cytosol. Superoxide dismutase (EC 1.15.1.1), encoded by OCMEHE_02764.
Subsystem: ROS Detoxification

- ATP + Thiamin => AMP + H+ + Thiamine diphosphate in the cytosol. Thiamine diphosphokinase (EC 2.7.6.2), no gene assigned.
Subsystem: Thiamine metabolism

- UDP-N-acetyl-D-glucosamine <=> UDP-N-acetyl-D-galactosamine in the cytosol. UDP-N-acetylglucosamine 4-epimerase (EC 5.1.3.2, 5.1.3.7), encoded by OCMEHE_01717.
Subsystem: Aminosugar metabolism